Recon4_BRCA (SysBioChalmers/EnzymeConstrained_humanModels): Sphingolipid metabolism
Organism: Homo sapiens
128 reactions and 133 genes.

1. HMR_0738, EC 2.3.1.50
   palmitoyl-CoA + serine => 3-dehydrosphinganine + CO2 + CoA  (cytosol)
   Genes: SPTLC1 or SPTLC2 or SPTLC3

2. HMR_0741, EC 1.1.1.102
   3-dehydrosphinganine + H+ + NADPH => NADP+ + sphinganine  (cytosol)
   Genes: KDSR

3. HMR_0744, EC 2.7.1.91
   ATP + sphinganine => ADP + sphinganine-1-phosphate  (cytosol)
   Genes: SPHK2 or DBP or SPHK1

4. HMR_0746, EC 3.1.3.4
   H2O + sphinganine-1-phosphate => Pi + sphinganine  (cytosol)
   Genes: PLPP1 or LPIN2 or LPIN3 or LPIN1 or PLPP2 or PLPP3

5. Sphingosine N-Acyltransferase (HMR_0750), EC 2.3.1.24
   acyl-CoA-LD-SM pool + sphinganine => CoA + dihydroceramide pool  (cytosol)
   Genes: CERS4 or CERS5 or CERS2 or CERS3 or CERS6 or CERS1

6. HMR_0715, EC 1.14.-.-
   dihydroceramide pool + H+ + NADPH + O2 => H2O + NADP+ + phytoceramide pool  (cytosol)
   Genes: DEGS2

7. HMR_0716, EC 3.5.1.23
   H2O + phytoceramide pool => fatty acid-LD-SM pool + phytosphingosine  (cytosol)
   Genes: ACER3 or ASAH1 or ACER1 or ACER2 or ASAH2

8. Ceramidase (HMR_0753), EC 3.5.1.23
   dihydroceramide pool + H2O <=> fatty acid-LD-SM pool + sphinganine  (cytosol)
   Genes: ACER3 or ASAH1 or ACER1 or ACER2 or ASAH2

9. HMR_0754, EC 1.14.-.-
   dihydroceramide pool + H+ + NADPH + O2 => ceramide pool + 2 H2O + NADP+  (cytosol)
   Genes: DEGS1 or DEGS2

10. HMR_0736, EC 2.7.8.27
   ceramide pool + PC-LD pool => 1,2-diacylglycerol-LD-TAG pool + SM pool  (cytosol)
   Genes: SGMS2 or SGMS1

11. Sphingomyelin Phosphodiesterase (HMR_0795), EC 3.1.4.12
   H2O + SM pool => ceramide pool + phosphocholine  (cytosol)
   Genes: SMPD3 or SMPD2 or SMPD4 or SMPD1 or ENPP7

12. Sphingosine N-Acyltransferase (HMR_0758), EC 2.3.1.24
   ceramide pool + CoA => acyl-CoA-LD-SM pool + sphingosine  (cytosol)
   Genes: CERS4 or CERS5 or CERS2 or CERS3 or CERS6 or CERS1

13. HMR_0773, EC 2.7.1.91
   ATP + sphingosine => ADP + sphingosine-1-phosphate  (cytosol)
   Genes: SPHK2 or DBP or SPHK1

14. HMR_0775, EC 3.1.3.4
   H2O + sphingosine-1-phosphate => Pi + sphingosine  (cytosol)
   Genes: PLPP1 or LPIN2 or LPIN3 or LPIN1 or PLPP2 or PLPP3

15. HMR_0779, EC 4.1.2.27
   sphingosine-1-phosphate => ethanolamine-phosphate + hexadecenal  (cytosol)
   Genes: SGPL1

16. HMR_0748, EC 4.1.2.27
   ethanolamine-phosphate + hexadecanal => sphinganine-1-phosphate  (cytosol)
   Genes: SGPL1

17. Sphingosine-1-Phosphate Lyase 1 (Cytosol) (SGPL11c)
   sphinganine-1-phosphate => ethanolamine-phosphate + hexadecanal  (cytosol)

18. HMR_0760, EC 2.7.1.138
   ATP + ceramide pool => ADP + ceramide-1P pool  (cytosol)
   Genes: CERK

19. Phosphatidate Phosphatase (HMR_0767), EC 3.1.3.4
   ceramide-1P pool + H2O => ceramide pool + Pi  (cytosol)
   Genes: PLPP1 or LPIN2 or PLPPR2 or PLPPR4 or PLPPR3 or LPIN3 or LPIN1 or PLPP2 or PLPP5 or PLPP3 or PLPP4

20. Ceramide Glucosyltransferase (HMR_0761), EC 2.4.1.80
   ceramide pool + UDP-glucose => glucosylceramide pool + UDP  (cytosol)
   Genes: UGCG

21. HMR_0762, EC 3.2.1.45
   glucosylceramide pool + H2O => ceramide pool + glucose  (cytosol)
   Genes: GBA2 or GBA1 or GBA3

22. Sphingomyelin Deacylase (SPHMDAc)
   H2O + SM pool => sphingosylphosphorylcholine + R Total  (cytosol)
   Evidence: PMID 12069827

23. HMR_8246, EC 3.1.4.12
   H2O + sphingosylphosphorylcholine => phosphocholine + sphingosine  (cytosol)
   Genes: SMPD3 or SMPD2 or SMPD4 or SMPD1 or ENPP7

24. HMR_8219
   dihydroceramide pool + NADP+ => ceramide pool + H+ + NADPH  (cytosol)
   Genes: DEGS1

25. HMR_8220
   dihydroceramide pool + FAD => ceramide pool + FADH2  (cytosol)
   Genes: DEGS1

26. Sphingolipid C-4 Hydroxylase (Des2) (DES21)
   dihydroceramide pool + H+ + NADPH + O2 => H2O + NADP+ + Phytoceramide  (cytosol)
   Genes: DEGS2

27. Phosphatidate Phosphatase (HMR_0783), EC 3.1.3.4
   H2O + sphingosine-1-phosphate => Pi + sphingosine  (extracellular)
   Genes: PLPP1

28. HMR_8147, EC 2.4.1.-
   glucosylceramide pool + UDP-galactose => LacCer pool + UDP  (Golgi apparatus)
   Genes: B3GNT3

29. HMR_8148, EC 2.4.1.228
   LacCer pool + UDP-galactose => globotriaosylceramide + UDP  (Golgi apparatus)
   Genes: A4GALT

30. HMR_8149, EC 2.4.1.79
   globotriaosylceramide + UDP-N-acetyl-D-galactosamine => globoside + UDP  (Golgi apparatus)
   Genes: B3GALNT1

31. HMR_8150, EC 2.4.1.-
   globoside + UDP-galactose => galactosylgloboside + H+ + UDP  (Golgi apparatus)
   Genes: B3GALT5

32. HMR_8151, EC 2.4.1.-
   galactosylgloboside + UDP-N-acetylglucosamine => glcnac-gal-globoside + H+ + UDP  (Golgi apparatus)
   Genes: B3GNT3

33. HMR_8152, EC 2.4.1.-
   glcnac-gal-globoside + UDP-galactose => gal-glcnac-gal-globoside + UDP  (Golgi apparatus)
   Genes: B3GNT3

34. HMR_8155, EC 2.4.99.4
   CMP-N-acetylneuraminate + galactosylgloboside => CMP + sialyl-galactosylgloboside  (Golgi apparatus)
   Genes: ST3GAL1 or ST3GAL4 or ST3GAL2

35. HMR_8156, EC 2.4.99.-
   CMP-N-acetylneuraminate + sialyl-galactosylgloboside => CMP + sialyl(1,3)-sialyl(2,6)-galactosylgloboside  (Golgi apparatus)
   Genes: ST6GALNAC2

36. HMR_8159, EC 2.4.99.-
   CMP-N-acetylneuraminate + sialyl-galactosylgloboside => CMP + sialyl(2,3)-sialyl(2,6)-galactosylgloboside  (Golgi apparatus)
   Genes: ST6GALNAC2

37. HMR_8162, EC 2.4.99.8
   CMP-N-acetylneuraminate + sialyl-galactosylgloboside => CMP + disialylgalactosylgloboside  (Golgi apparatus)
   Genes: ST8SIA1

38. HMR_8221, EC 2.4.1.69
   galactosylgloboside + GDP-L-fucose => fucosyl-galactosylgloboside + GDP  (Golgi apparatus)
   Genes: FUT1 or FUT2

39. HMR_8194, EC 2.4.1.-
   globoside + N-acetylgalactosamine => beta-GalNAc-globoside + H2O  (Golgi apparatus)
   Genes: B3GNT3

40. HMR_8198, EC 2.4.1.88
   globoside + UDP-N-acetyl-D-galactosamine => alpha-GalNAc-globoside + UDP  (Golgi apparatus)
   Genes: GBGT1

41. HMR_8249, EC 2.4.1.-
   globotriaosylceramide + UDP-galactose => galthcrm heparan sulfate + UDP  (Golgi apparatus)
   Genes: B3GNT3

42. HMR_8250, EC 2.4.1.-
   galthcrm heparan sulfate + UDP-galactose => galgalthcrm heparan sulfate + UDP  (Golgi apparatus)
   Genes: B3GNT3

43. HMR_8251, EC 2.4.1.-
   galgalthcrm heparan sulfate + UDP-galactose => galgalgalthcrm heparan sulfate + UDP  (Golgi apparatus)
   Genes: B3GNT3

44. HMR_8165, EC 2.4.1.92
   LacCer pool + UDP-N-acetyl-D-galactosamine => GA2 + UDP  (Golgi apparatus)
   Genes: B4GALNT1

45. HMR_8166, EC 2.4.1.62
   GA2 + UDP-galactose => GA1 + UDP  (Golgi apparatus)
   Genes: B3GALT4

46. HMR_8167, EC 2.4.99.4
   CMP-N-acetylneuraminate + GA1 => CMP + GM1b  (Golgi apparatus)
   Genes: ST3GAL1 or ST3GAL4 or ST3GAL2

47. HMR_8168, EC 2.4.99.-, 2.4.99.7
   CMP-N-acetylneuraminate + GM1b => CMP + GD1alpha  (Golgi apparatus)
   Genes: ST6GALNAC5 or ST6GALNAC4 or ST6GALNAC6 or ST6GALNAC3

48. HMR_8169, EC 2.4.99.-
   CMP-N-acetylneuraminate + GD1alpha => CMP + GT1aalpha  (Golgi apparatus)
   Genes: ST6GALNAC2

49. HMR_8170, EC 2.4.99.-
   CMP-N-acetylneuraminate + GT1aalpha => CMP + GQ1balpha  (Golgi apparatus)
   Genes: ST6GALNAC2

50. HMR_8171, EC 2.4.99.-
   CMP-N-acetylneuraminate + GM1b => CMP + GD1c  (Golgi apparatus)
   Genes: ST8SIA5

51. HMR_8172, EC 2.4.99.-
   CMP-N-acetylneuraminate + GA2 => CMP + GM2alpha  (Golgi apparatus)
   Genes: ST6GALNAC2

52. HMR_8173, EC 2.4.1.-
   GM2alpha + UDP-galactose => GM1alpha + UDP  (Golgi apparatus)
   Genes: B3GNT3

53. HMR_8174, EC 2.4.99.-
   CMP-N-acetylneuraminate + GM1alpha => CMP + GD1beta  (Golgi apparatus)
   Genes: ST6GALNAC2

54. HMR_8184, EC 2.4.99.9
   CMP-N-acetylneuraminate + LacCer pool => CMP + GM3  (Golgi apparatus)
   Genes: ST3GAL5

55. HMR_8179
   CMP-N-acetylneuraminate + GM3 => CMP + GD3  (Golgi apparatus)
   Genes: ST8SIA1

56. HMR_8180, EC 2.4.99.-
   CMP-N-acetylneuraminate + GD3 => CMP + GT3  (Golgi apparatus)
   Genes: ST8SIA5

57. HMR_8192, EC 2.4.1.92
   GT3 + UDP-N-acetyl-D-galactosamine => GT2 + UDP  (Golgi apparatus)
   Genes: B4GALNT1

58. HMR_8187, EC 2.4.1.62
   GT2 + UDP-galactose => GT1c + UDP  (Golgi apparatus)
   Genes: B3GALT4

59. HMR_8176, EC 2.4.99.-
   CMP-N-acetylneuraminate + GT1c => CMP + GQ1c  (Golgi apparatus)
   Genes: ST6GALNAC2

60. HMR_8177, EC 2.4.99.-
   CMP-N-acetylneuraminate + GQ1c => CMP + GP1c  (Golgi apparatus)
   Genes: ST6GALNAC2

61. HMR_8183, EC 2.4.99.-
   CMP-N-acetylneuraminate + GQ1c => CMP + GP1calpha  (Golgi apparatus)
   Genes: ST8SIA5

62. HMR_8228
   acetyl-CoA + GT3 => 9-O-acetylated-GT3 + CoA  (Golgi apparatus)
   Genes: SLC33A1

63. Beta-1, 4 N-Acetylgalactosaminyltransferase (GALGT4), EC 2.4.1.92
   GT3 + UDP-N-acetyl-D-galactosamine => GT2 + H+ + UDP  (Golgi apparatus)
   Genes: B4GALNT1
   Evidence: PMID 1601877

64. HMR_8191, EC 2.4.1.92
   GD3 + UDP-N-acetyl-D-galactosamine => GD2 + UDP  (Golgi apparatus)
   Genes: B4GALNT1

65. HMR_8186, EC 2.4.1.62
   GD2 + UDP-galactose => GD1b + UDP  (Golgi apparatus)
   Genes: B3GALT4

66. HMR_8189, EC 2.4.99.4
   CMP-N-acetylneuraminate + GD1b => CMP + GT1b  (Golgi apparatus)
   Genes: ST3GAL1 or ST3GAL4 or ST3GAL2

67. HMR_8178, EC 2.4.99.-
   CMP-N-acetylneuraminate + GT1b => CMP + GQ1balpha  (Golgi apparatus)
   Genes: ST6GALNAC6

68. HMR_8181, EC 2.4.99.-
   CMP-N-acetylneuraminate + GT1b => CMP + GQ1b  (Golgi apparatus)
   Genes: ST8SIA5

69. HMR_8226
   acetyl-CoA + GD3 => 9-O-acetylated-GD3 + CoA  (Golgi apparatus)
   Genes: SLC33A1

70. Beta-1, 4 N-Acetylgalactosaminyltransferase (GALGT3), EC 2.4.1.92
   GD3 + UDP-N-acetyl-D-galactosamine => GD2 + H+ + UDP  (Golgi apparatus)
   Genes: B4GALNT1
   Evidence: PMID 1601877

71. HMR_8190, EC 2.4.1.92
   GM3 + UDP-N-acetyl-D-galactosamine => GM2 + UDP  (Golgi apparatus)
   Genes: B4GALNT1

72. HMR_8185, EC 2.4.1.62
   GM2 + UDP-galactose => GM1 + UDP  (Golgi apparatus)
   Genes: B3GALT4

73. HMR_8188, EC 2.4.99.4
   CMP-N-acetylneuraminate + GM1 => CMP + GD1a  (Golgi apparatus)
   Genes: ST3GAL1 or ST3GAL4 or ST3GAL2

74. HMR_8175, EC 2.4.99.-
   CMP-N-acetylneuraminate + GD1a => CMP + GT1aalpha  (Golgi apparatus)
   Genes: ST6GALNAC6

75. HMR_8182, EC 2.4.99.-
   CMP-N-acetylneuraminate + GD1a => CMP + GT1a  (Golgi apparatus)
   Genes: ST8SIA5

76. HMR_8201, EC 3.2.1.49
   alpha-GalNAc-globoside + UDP => globoside + UDP-N-acetyl-D-galactosamine  (lysosome)
   Genes: NAGA

77. HMR_0786, EC 3.2.1.23
   H2O + LacCer pool => galactose + glucosylceramide pool  (lysosome)
   Genes: GLB1

78. HMR_8206, EC 2.8.2.11
   D-galactosyl-N-acylsphingosine + PAPS => PAP + sulfatide galactocerebroside  (Golgi apparatus)
   Genes: GAL3ST1

79. HMR_8209
   H2O + sulfatide galactocerebroside => D-galactosyl-N-acylsphingosine + sulfate  (lysosome)
   Genes: ARSA

80. HMR_8210, EC 3.2.1.46
   D-galactosyl-N-acylsphingosine + H2O => ceramide pool + galactose  (lysosome)
   Genes: GALC

81. HMR_8211
   ceramide pool + H2O => fatty acid-LD-TG1 pool + sphingosine  (lysosome)
   Genes: ASAH1

82. N-Acylsphingosine Amidohydrolase (ASAH1), EC 3.5.1.23
   ceramide pool + H2O => sphingosine + R Total  (lysosome)
   Genes: ASAH1
   Evidence: PMID 8955159

83. HMR_8212, EC 2.8.2.11
   digalactosylceramide + PAPS => digalactosylceramidesulfate + PAP  (Golgi apparatus)
   Genes: GAL3ST1

84. HMR_8217, EC 3.2.1.22
   digalactosylceramide + H2O => D-galactosyl-N-acylsphingosine + galactose  (lysosome)
   Genes: GLA

85. HMR_8224
   acetyl-CoA + GD3 => 9-O-acetylated-GD3 + CoA  (cytosol)
   Genes: SLC33A1

86. HMR_8227
   acetyl-CoA + GT3 => 9-O-acetylated-GT3 + CoA  (cytosol)
   Genes: SLC33A1

87. HMR_8233, EC 3.1.3.-
   H2O + sphinganine-1-phosphate => Pi + sphinganine  (endoplasmic reticulum)
   Genes: SGPP1

88. HMR_8235, EC 3.1.3.-
   H2O + sphingosine-1-phosphate => Pi + sphingosine  (endoplasmic reticulum)
   Genes: SGPP1

89. HMR_8238, EC 4.1.2.27
   H2O + sphingosine-1-phosphate => ethanolamine-phosphate + palmitate  (endoplasmic reticulum)
   Genes: SGPL1

90. HMR_8248, EC 2.4.1.80
   ceramide pool + UDP-glucose => glucosylceramide pool + UDP  (endoplasmic reticulum)
   Genes: UGCG

91. HMR 0765 (HMR_0765), EC 2.4.1.-
   glucosylceramide pool + UDP-galactose => LacCer pool + UDP  (endoplasmic reticulum)
   Genes: GLT8D1 or B4GALT7 or PIGV or PIGB or POMGNT1 or B4GALT1 or UGGT2 or GALNTL5 or GALNT7 or B4GALT2 or A4GNT or B4GALT6 or PIGZ or GLT8D2 or B4GALT4 or GCNT7 or STT3A or UGGT1 or B4GALNT3 or PIGM or OGT or GBGT1 or B3GNT7 or B4GALT5 or B4GALT3 or B3GALT2 or B3GALNT2 or POGLUT1 or STT3B or B4GALNT2 or MGAT5B or B3GNT2 or B3GALT1 or FUT9 or POFUT3 or QTGAL or B3GNT4 or B3GNT5 or B3GNT8 or B3GNT3 or FUT7 or B4GALNT4 or B3GALT5 or B3GLCT or ENSG00000189366 or FUT4 or POFUT4 or B3GNT6 or GLT6D1 or MGAT4D or B3GNT9 or ALG1L2

92. Beta-1, 4 N-Acetylgalactosaminyltransferase (GALGT1), EC 2.4.1.92
   UDP-N-acetyl-D-galactosamine + Galactosyl Glucosyl Ceramide => GA2 + H+ + UDP  (Golgi apparatus)
   Genes: B4GALNT1
   Evidence: PMID 1601877, 8702839

93. Alkaline Ceramidase 2 (Acer2) Or Alkaline Ceramidase 3 (Acer3) (ACER22g)
   H2O + dihydroceramide pool => R Total + sphinganine  (Golgi apparatus)
   Genes: ACER3 or ACER2

94. Alkaline Ceramidase 3 (Acer3) Or Alkaline Ceramidase 2 (Acer2) (ACER23g)
   H2O + Phytoceramide => R Total + Phytosphingosine  (Golgi apparatus)
   Genes: ACER3 or ACER2

95. Alkaline Ceramidase 3 (Acer3) (ACER31r)
   H2O + Phytoceramide => R Total + Phytosphingosine  (endoplasmic reticulum)
   Genes: ACER3

96. Beta-Galactosidase, Lysosomal (BGAL1l)
   H2O + Ganglioside Gm1 => galactose + N-Acetyl-Beta-D-Galactosaminyl-(1->4)-[Alpha-N-Acetylneuraminosyl-(2->3)]-Beta-D-Galactosyl-Beta-D-Glucosyl-(1<->1)-Ceramide Anion  (lysosome)
   Genes: CTSA or GALNS or GLB1 or GM2A or NEU1 or PSAP

97. Hexosaminidase A, Lysosomal (HEXA1l)
   H2O + N-Acetyl-Beta-D-Galactosaminyl-(1->4)-[Alpha-N-Acetylneuraminosyl-(2->3)]-Beta-D-Galactosyl-Beta-D-Glucosyl-(1<->1)-Ceramide Anion => GM3 + N-acetylgalactosamine  (lysosome)
   Genes: HEXB or GM2A or HEXA

98. Sialidase, Lysosomal (Neu1) (NEU11l)
   GM3 + H2O => N-acetylneuraminate + Galactosyl Glucosyl Ceramide  (lysosome)
   Genes: CTSA or GALNS or GLB1 or NEU1

99. Beta-Galactosidase, Lysosomal (BGAL2l)
   H2O + GA1 => galactose + GA2  (lysosome)
   Genes: CTSA or GALNS or GLB1 or GM2A or NEU1 or PSAP

100. Hexosaminidase A;Lysosomal Or Hexosaminidase B;Lysosomal (HEXAHBl)
   H2O + GA2 => N-acetylgalactosamine + Galactosyl Glucosyl Ceramide  (lysosome)
   Genes: HEXB or GM2A or HEXA

101. Beta-Galactosidase, Lysosomal (BGAL3l)
   H2O + GD1b => galactose + GD2  (lysosome)
   Genes: GLB1

102. Hexosaminidase A, Lysosomal (HEXA2l)
   H2O + GD2 => N-acetylgalactosamine + GD3  (lysosome)
   Genes: HEXB or HEXA

103. Alpha-Galactosidase, Lysosomal (GLA2l)
   globotriaosylceramide + H2O => galactose + Galactosyl Glucosyl Ceramide  (lysosome)
   Genes: GLA or PSAP

104. Sialidase, Cytosol (Neu2) (NEU21)
   GD1a + H2O => N-acetylneuraminate + Ganglioside Gm1  (cytosol)
   Genes: NEU2

105. Sialidase, Cytosol (Neu2) (NEU24)
   H2O + Ganglioside Gm1 => GA1 + N-acetylneuraminate  (cytosol)
   Genes: NEU2

106. Sialidase, Cytosol (Neu2) (NEU22)
   GD1b + H2O => N-acetylneuraminate + Ganglioside Gm1  (cytosol)
   Genes: NEU2

107. Sialidase, Plasma Membrane (Neu3) (NEU32e)
   H2O + GD1a => N-acetylneuraminate + Ganglioside Gm1  (extracellular)
   Genes: NEU3

108. Sialidase, Plasma Membrane (Neu3) (NEU36e)
   GQ1b + H2O => N-acetylneuraminate + GT1b  (extracellular)
   Genes: NEU3

109. Sialidase, Plasma Membrane (Neu3) (NEU34e)
   H2O + GT1b => N-acetylneuraminate + GD1b  (extracellular)
   Genes: NEU3

110. Sialidase, Plasma Membrane (Neu3) (NEU33e)
   H2O + GD1b => N-acetylneuraminate + Ganglioside Gm1  (extracellular)
   Genes: NEU3

111. Sialidase, Plasma Membrane (Neu3) (NEU37e)
   H2O + GD2 => N-acetylneuraminate + N-Acetyl-Beta-D-Galactosaminyl-(1->4)-[Alpha-N-Acetylneuraminosyl-(2->3)]-Beta-D-Galactosyl-Beta-D-Glucosyl-(1<->1)-Ceramide Anion  (extracellular)
   Genes: NEU3

112. Hexosaminidase A, Plasma Membrane (HEXA3e)
   H2O + N-Acetyl-Beta-D-Galactosaminyl-(1->4)-[Alpha-N-Acetylneuraminosyl-(2->3)]-Beta-D-Galactosyl-Beta-D-Glucosyl-(1<->1)-Ceramide Anion => N-acetylgalactosamine + GM3  (extracellular)
   Genes: HEXB or GM2A or HEXA

113. Sialidase, Plasma Membrane (Neu3) (NEU31e)
   H2O + GM3 => N-acetylneuraminate + Galactosyl Glucosyl Ceramide  (extracellular)
   Genes: NEU3

114. Beta-Galactosidase, Plasma Membrane (BGAL1e)
   H2O + Galactosyl Glucosyl Ceramide => galactose + glucosylceramide pool  (extracellular)
   Genes: GLB1

115. HMR_0766, EC 3.2.1.23
   galactose + glucosylceramide pool => H2O + LacCer pool  (extracellular)
   Genes: LCT or GLB1L or GLB1

116. Beta-Glucosidase, Plasma Membrane (Gba2) (GBA2e)
   glucosylceramide pool + H2O => glucose + ceramide pool  (extracellular)
   Genes: GBA2

117. Sphingomyelin Synthase 2 (SMS21e)
   PC-LD pool + ceramide pool => 1,2-diacylglycerol-LD-TAG pool + SM pool  (extracellular)
   Genes: SGMS2

118. Alpha-N-Acetylneuraminate Alpha-2, 8-Sialyltransferase (ST8SIA13e)
   GM3 + CMP-N-acetylneuraminate => CMP + H+ + GD3  (extracellular)
   Genes: ST8SIA4

119. Sialidase, Plasma Membrane (Neu3) (NEU35e)
   H2O + GD3 => N-acetylneuraminate + GM3  (extracellular)
   Genes: NEU3

120. Sialidase, Nucleus (Neu3 Or Neu1) (NEU38n)
   H2O + GD1a => N-acetylneuraminate + Ganglioside Gm1  (nucleus)
   Genes: NEU3 or NEU1

121. Sialidase, Plasma Membrane (Neu3) (NEU39e)
   H2O + GM1b => N-acetylneuraminate + GA1  (extracellular)
   Genes: NEU3

122. Sphingosine Kinase 1 (SPHK11)
   ATP + Phytosphingosine => ADP + H+ + Phytosphingosine-1-Phosphate  (cytosol)
   Genes: SPHK1

123. Sphingosine Kinase 2 (SPHK21n)
   ATP + sphingosine => ADP + H+ + sphingosine-1-phosphate  (nucleus)
   Genes: SPHK2

124. Sphingosine Kinase 2 (SPHK22n)
   ATP + sphinganine => ADP + H+ + sphinganine-1-phosphate  (nucleus)
   Genes: SPHK2

125. HMR_0735, EC 2.7.8.27
   ceramide pool + PC-LD pool => 1,2-diacylglycerol-LD-TAG pool + SM pool  (Golgi apparatus)
   Genes: SGMS2 or SGMS1

126. HMR_8242, EC 3.1.4.12
   H2O + SM pool => ceramide pool + phosphocholine  (Golgi apparatus)
   Genes: SMPD3

127. Sphingomyelin Synthase (SMSn)
   ceramide pool + PC-LD pool => 1,2-diacylglycerol-LD-TAG pool + SM pool  (nucleus)

128. Neutral Sphingomyelinase (SPMD3n)
   H2O + SM pool => H+ + ceramide pool + phosphocholine  (nucleus)
   Genes: SMPD3

Genes: DEGS2, ACER3, ASAH1, ACER1, ACER2, ASAH2, SGMS2, SGMS1, SPTLC1, SPTLC2, SPTLC3, KDSR, SPHK2, DBP, SPHK1, PLPP1, LPIN2, LPIN3, LPIN1, PLPP2, PLPP3, SGPL1, CERS4, CERS5, CERS2, CERS3, CERS6, CERS1, DEGS1, CERK, UGCG, GBA2, GBA1, GBA3, GLT8D1, B4GALT7, PIGV, PIGB, POMGNT1, B4GALT1, UGGT2, GALNTL5, GALNT7, B4GALT2, A4GNT, B4GALT6, PIGZ, GLT8D2, B4GALT4, GCNT7, STT3A, UGGT1, B4GALNT3, PIGM, OGT, GBGT1, B3GNT7, B4GALT5, B4GALT3, B3GALT2, B3GALNT2, POGLUT1, STT3B, B4GALNT2, MGAT5B, B3GNT2, B3GALT1, FUT9, POFUT3, QTGAL, B3GNT4, B3GNT5, B3GNT8, B3GNT3, FUT7, B4GALNT4, B3GALT5, B3GLCT, ENSG00000189366, FUT4, POFUT4, B3GNT6, GLT6D1, MGAT4D, B3GNT9, ALG1L2, LCT, GLB1L, GLB1, PLPPR2, PLPPR4, PLPPR3, PLPP5, PLPP4, SMPD3, SMPD2, SMPD4, SMPD1, ENPP7, A4GALT, B3GALNT1, ST3GAL1, ST3GAL4, ST3GAL2, ST6GALNAC2, ST8SIA1, B4GALNT1, B3GALT4, ST6GALNAC5, ST6GALNAC4, ST6GALNAC6, ST6GALNAC3, ST8SIA5, ST3GAL5, NAGA, GAL3ST1, ARSA, GALC, GLA, FUT1, FUT2, SLC33A1, SGPP1, CTSA, GALNS, GM2A, NEU1, PSAP, HEXB, HEXA, NEU2, NEU3, ST8SIA4